One subsystem of Lactobacillus plantarum strain CLP0611 (Tjmoutinho/Lactobacillus), a genome-scale metabolic model of Lactiplantibacillus plantarum: 3 reactions and 4 genes.
The model file names no subsystems; reactions are grouped by the subsystem or pathway that their identifiers have in BiGG, VMH, KEGG or MetaCyc, so a group may be only a fragment of its pathway.

- H2O + H+ + 2-Phenylacetamide <-> NH3 + PACT in the cytosol. 2-phenylacetamide amidohydrolase (EC 3.5.1.4), encoded by 1590_._386_._peg_._376.
- NAD + CoA + Acetaldehyde <-> NADH + Acetyl-CoA + H+ in the cytosol. acetaldehyde:NAD+ oxidoreductase (CoA-acetylating) (EC 1.2.1.10), encoded by 1590_._386_._peg_._300 or 1590_._386_._peg_._3133.
- 2-Oxoglutarate + L-Phenylalanine <-> L-Glutamate + Phenylpyruvate in the cytosol. L-Phenylalanine:2-oxoglutarate aminotransferase (EC 2.6.1.1, 2.6.1.5, 2.6.1.57), encoded by 1590_._386_._peg_._2200.

Genes: 1590_._386_._peg_._376, 1590_._386_._peg_._300, 1590_._386_._peg_._3133, 1590_._386_._peg_._2200

Subsystem: Phenylalanine metabolism